Path2Models BMID000000142354: Styrene degradation
Organism: Bacillus thuringiensis Bt407
3 reactions and 4 genes.
The model assigns no subsystems; reactions are grouped by the KEGG pathway of their KEGG reaction, so a group may be only a fragment of its pathway. Arrows are two-way because the pipeline did not curate directions.

1. Homogentisate:oxygen 1,2-oxidoreductase (decyclizing), EC 1.13.11.5
   H(+) + 4-maleylacetoacetate <=> homogentisate + dioxygen  (intracellular)
   Genes: BTB_c02570

2. 2-phenylacetamide amidohydrolase, EC 3.5.1.4
   H(+) + H2O + 2-phenylacetamide <=> H(+) + NH4(+) + phenylacetate  (intracellular)
   Genes: BTB_c19900 or BTB_c21270 or BTB_c26490

3. R05551, EC 3.5.1.4, 3.5.1.49
   H2O + acrylamide <=> acrylate + NH4(+)  (intracellular)
   Genes: BTB_c19900 or BTB_c21270 or BTB_c26490